One subsystem of MegaModel for ASV00170 from 3 GCFs (ModelSEED/ProjectNotebooks), a genome-scale metabolic model of an organism or community that the file does not name: 4 reactions and 3 genes.
The model file names no subsystems; reactions are grouped by the subsystem or pathway that their identifiers have in BiGG, VMH, KEGG or MetaCyc, so a group may be only a fragment of its pathway.

1. adenosylcobinamide-phosphate synthase, EC 6.3.1.10
   adenosyl-cobyric acid + 1-Aminopropan-2-ol + ATP -> Adenosyl cobinamide + phosphate + ADP + H+  (cytosol)
   Genes: Paraclostridium_bifermentans_WYM__.RAST.CDS.1638

2. adenosylcobinamide-phosphate synthase, EC 6.3.1.10
   D-1-Aminopropan-2-ol O-phosphate + adenosyl-cobyric acid + ATP -> Adenosyl cobinamide phosphate + ADP + H+ + phosphate  (cytosol)
   Genes: Paraclostridium_bifermentans_WYM__.RAST.CDS.1638

3. precorrin-4 C11-methyltransferase, EC 2.1.1.133
   S-Adenosyl-L-methionine + cobalt-precorrin 4 -> cobalt-precorrin 5 + S-Adenosyl-L-homocysteine + H+  (cytosol)
   Genes: Paraclostridium_bifermentans_WYM__.RAST.CDS.1645

4. precorrin-8X methylmutase, EC 5.4.1.2
   cobalt-precorrin 8 <-> Cobyrinate  (cytosol)
   Genes: Paraclostridium_bifermentans_WYM__.RAST.CDS.1641

Subsystem: Vitamins and Cofactor Biosynthesis